Cardiolipin Biosynthesis CL(i-13:0/14:0/22:0/22:0) (SMP0677226)

Organism: Rattus norvegicus
Category: Metabolite Pathway / Metabolic
Propagated by homology from SMP0231426

Description
Cardiolipin (CL) is an important component of the inner mitochondrial membrane where it constitutes about 20% of the total lipid composition. It is essential for the optimal function of numerous enzymes that are involved in mitochondrial energy metabolism (Wikipedia). Cardiolipin biosynthesis occurs mainly in the mitochondria, but there also exists an alternative synthesis route for CDP-diacylglycerol that takes place in the endoplasmic reticulum. This second route may supplement this pathway. All membrane-localized enzymes are coloured dark green in the image. First, dihydroxyacetone phosphate (or glycerone phosphate) from glycolysis is used by the cytosolic enzyme glycerol-3-phosphate dehydrogenase [NAD(+)] to synthesize sn-glycerol 3-phosphate. Second, the mitochondrial outer membrane enzyme glycerol-3-phosphate acyltransferase esterifies an acyl-group to the sn-1 position of sn-glycerol 3-phosphate to form 1-acyl-sn-glycerol 3-phosphate (lysophosphatidic acid or LPA). Third, the enzyme 1-acyl-sn-glycerol-3-phosphate acyltransferase converts LPA into phosphatidic acid (PA or 1,2-diacyl-sn-glycerol 3-phosphate) by esterifying an acyl-group to the sn-2 position of the glycerol backbone. PA is then transferred to the inner mitochondrial membrane to continue cardiolipin synthesis. Fourth, magnesium-dependent phosphatidate cytidylyltransferase catalyzes the conversion of PA into CDP-diacylglycerol. Fifth, CDP-diacylglycerol--glycerol-3-phosphate 3-phosphatidyltransferase synthesizes phosphatidylglycerophosphate (PGP). Sixth, phosphatidylglycerophosphatase and protein-tyrosine phosphatase dephosphorylates PGP to form phosphatidylglycerol (PG). Last, cardiolipin synthase catalyzes the synthesis of cardiolipin by transferring a phosphatidyl group from a second CDP-diacylglycerol to PG. It requires a divalent metal cation cofactor.

References
PMID 15057822, PMID 22673903, PMID 15489334, PMID 15632090